Cardiolipin Biosynthesis CL(16:1(9Z)/20:2(11Z,14Z)/16:1(9Z)/14:0) (SMP0210608)

Organism: Homo sapiens
Category: Metabolite Pathway / Metabolic

Summary:
Cardiolipin (CL) is an important component of the inner mitochondrial membrane where it constitutes about 20% of the total lipid composition. It is essential for the optimal function of numerous enzymes that are involved in mitochondrial energy metabolism (Wikipedia). Cardiolipin biosynthesis occurs mainly in the mitochondria, but there also exists an alternative synthesis route for CDP-diacylglycerol that takes place in the endoplasmic reticulum. This second route may supplement this pathway. All membrane-localized enzymes are coloured dark green in the image. First, dihydroxyacetone phosphate (or glycerone phosphate) from glycolysis is used by the cytosolic enzyme glycerol-3-phosphate dehydrogenase [NAD(+)] to synthesize sn-glycerol 3-phosphate. Second, the mitochondrial outer membrane enzyme glycerol-3-phosphate acyltransferase esterifies an acyl-group to the sn-1 position of sn-glycerol 3-phosphate to form 1-acyl-sn-glycerol 3-phosphate (lysophosphatidic acid or LPA). Third, the enzyme 1-acyl-sn-glycerol-3-phosphate acyltransferase converts LPA into phosphatidic acid (PA or 1,2-diacyl-sn-glycerol 3-phosphate) by esterifying an acyl-group to the sn-2 position of the glycerol backbone. PA is then transferred to the inner mitochondrial membrane to continue cardiolipin synthesis. Fourth, magnesium-dependent phosphatidate cytidylyltransferase catalyzes the conversion of PA into CDP-diacylglycerol. Fifth, CDP-diacylglycerol--glycerol-3-phosphate 3-phosphatidyltransferase synthesizes phosphatidylglycerophosphate (PGP). Sixth, phosphatidylglycerophosphatase and protein-tyrosine phosphatase dephosphorylates PGP to form phosphatidylglycerol (PG). Last, cardiolipin synthase catalyzes the synthesis of cardiolipin by transferring a phosphatidyl group from a second CDP-diacylglycerol to PG. It requires a divalent metal cation cofactor.

Proteins:
Glycerol-3-phosphate dehydrogenase [NAD(+)], cytoplasmic (GPD1, P21695); 1-Acyl-sn-glycerol-3-phosphate acyltransferase epsilon (AGPAT5, Q9NUQ2); Phosphatidate cytidylyltransferase 2 (CDS2, O95674); CDP-diacylglycerol--glycerol-3-phosphate 3-phosphatidyltransferase, mitochondrial (PGS1, Q32NB8); Phosphatidylglycerophosphatase and protein-tyrosine phosphatase 1 (PTPMT1, Q8WUK0); Cardiolipin synthase (CRLS1, Q9UJA2); Glycerol-3-phosphate acyltransferase

Genes in the diagram:
GPAM

Metabolites:
CDP-DG(16:1(9Z)/14:0); Coenzyme A; Cytidine monophosphate; Cytidine triphosphate; Dihydroxyacetone phosphate; Eicosadienoyl-CoA; Glycerol 3-phosphate; Hydrogen Ion; LysoPA(16:1(9Z)/0:0); NAD; NADH; PA(16:1(9Z)/20:2(11Z,14Z)); PG(16:0/16:0); Phosphate; Pyrophosphate; Water

Reactions among these elements:
1. Dihydroxyacetone phosphate + NADH => Glycerol 3-phosphate + NAD; enzyme: Glycerol-3-phosphate dehydrogenase [NAD(+)], cytoplasmic (GPD1)
2. LysoPA(16:1(9Z)/0:0) + Eicosadienoyl-CoA => Coenzyme A + PA(16:1(9Z)/20:2(11Z,14Z)); enzyme: 1-Acyl-sn-glycerol-3-phosphate acyltransferase epsilon

References:
PMID 16678169, PMID 21173190, PMID 22409430, PMID 18238778, PMID 24549054, PMID 7772607, PMID 14702039, PMID 17974005